DNA replication - Mycobacterium tuberculosis RGTB327
KEGG pathway mtg03030
Organism: Mycobacterium tuberculosis RGTB327 (Prokaryotes > Bacteria > Actinomycetota > Mycobacterium)
The steps and any description are KEGG's general ones. This genome's genes are matched to them by orthology.
Class: Genetic Information Processing > Replication and repair

## Genes
- MRGA327_13530: hypothetical protein [K02342; EC 2.7.7.7]
- MRGA327_22925: DNA polymerase III subunits gamma and tau [K02343; EC 2.7.7.7]
- MRGA327_22435: DNA polymerase III subunit delta' [K02341; EC 2.7.7.7]
- MRGA327_14895: hypothetical protein [K02340; EC 2.7.7.7]
- MRGA327_00010: DNA polymerase III subunit beta [K02338; EC 2.7.7.7]
- MRGA327_00360: replicative DNA helicase [K02314; EC 5.6.2.3]
- dnaG (MRGA327_14425): DNA primase [K02316; EC 2.7.7.101]
- MRGA327_00340: single-stranded DNA-binding protein [K03111]
- MRGA327_15280: hypothetical protein [K03111]
- MRGA327_13760: bifunctional RNase H/acid phosphatase [K22316; EC 3.1.26.4, 3.1.3.73]
- rnhB (MRGA327_17795): ribonuclease HII [K03470; EC 3.1.26.4]
- MRGA327_10100: DNA polymerase I [K02335; EC 2.7.7.7]
- ligA (MRGA327_18530): NAD-dependent DNA ligase LigA [K01972; EC 6.5.1.2]
